bin6_SPAdes_re-assembly_contigs.fa_assembly.RAST.mdl (vicru93/Community-scale-metabolic-modelling-in-AD): Valine, leucine and isoleucine degradation
Organism: an organism or community that the file does not name
6 reactions and 11 genes.
The model file names no subsystems; reactions are grouped by the subsystem or pathway that their identifiers have in BiGG, VMH, KEGG or MetaCyc, so a group may be only a fragment of its pathway.

- ATP + Propionyl-CoA + H2CO3 => ADP + Phosphate + H+ + D-methylmalonyl-CoA in the cytosol. Propanoyl-CoA:carbon-dioxide ligase (ADP-forming) (EC 6.4.1.3), encoded by bin6_SPAdes_re-assembly_contigs.fa_assembly.RAST.CDS.3626 and bin6_SPAdes_re-assembly_contigs.fa_assembly.RAST.CDS.1367 and bin6_SPAdes_re-assembly_contigs.fa_assembly.RAST.CDS.3626_mRNA. Rhea 23723; KEGG R01859; MetaNetX MNXR103100.
- L-methylmalonyl-CoA <=> D-methylmalonyl-CoA in the cytosol. Methylmalonyl-CoA epimerase (EC 5.1.99.1), encoded by bin6_SPAdes_re-assembly_contigs.fa_assembly.RAST.CDS.3627_mRNA and bin6_SPAdes_re-assembly_contigs.fa_assembly.RAST.CDS.3627. KEGG R02765; MetaNetX MNXR101657.
- 2-Oxoglutarate + L-Isoleucine <=> L-Glutamate + 3MOP in the cytosol. L-Isoleucine:2-oxoglutarate aminotransferase (EC 2.6.1.42), encoded by bin6_SPAdes_re-assembly_contigs.fa_assembly.RAST.CDS.3329 and bin6_SPAdes_re-assembly_contigs.fa_assembly.RAST.CDS.3329_mRNA. Rhea 24804; KEGG R02199; MetaNetX MNXR96228.
- 2-Oxoglutarate + L-Valine <=> L-Glutamate + 3-Methyl-2-oxobutanoate in the cytosol. L-Valine:2-oxoglutarate aminotransferase (EC 2.6.1.42, 2.6.1.6), encoded by bin6_SPAdes_re-assembly_contigs.fa_assembly.RAST.CDS.3329 and bin6_SPAdes_re-assembly_contigs.fa_assembly.RAST.CDS.3329_mRNA. Rhea 24816; KEGG R01214; MetaNetX MNXR96230.
- 2-Oxoglutarate + L-Leucine <=> L-Glutamate + 4MOP in the cytosol. L-Leucine:2-oxoglutarate aminotransferase (EC 2.6.1.42, 2.6.1.67, 2.6.1.6), encoded by bin6_SPAdes_re-assembly_contigs.fa_assembly.RAST.CDS.3329 and bin6_SPAdes_re-assembly_contigs.fa_assembly.RAST.CDS.3329_mRNA. Rhea 18324; KEGG R01090; MetaNetX MNXR96229.
- Succinyl-CoA => L-methylmalonyl-CoA in the cytosol. (R)-Methylmalonyl-CoA CoA-carbonylmutase (EC 5.4.99.2), encoded by bin6_SPAdes_re-assembly_contigs.fa_assembly.RAST.CDS.3034_mRNA and bin6_SPAdes_re-assembly_contigs.fa_assembly.RAST.CDS.3034 and bin6_SPAdes_re-assembly_contigs.fa_assembly.RAST.CDS.3033 and bin6_SPAdes_re-assembly_contigs.fa_assembly.RAST.CDS.3033_mRNA. Rhea 22891; KEGG R00833; MetaNetX MNXR101661.